One subsystem of IAI1 (AuReMe/MeneVal), a genome-scale metabolic model of an organism or community that the file does not name: 4 reactions and 6 genes.

1. hydroperoxidase HPII(III) (catalase)
   2 hydrogen peroxide → 2 H2O + dioxygen  (cytosol)
   Genes: (ECIAI1_4151) or (ECIAI1_1792)

2. putative glutathione peroxidase
   2 glutathione + hydrogen peroxide → glutathione disulfide + 2 H2O  (cytosol)
   Genes: ECIAI1_1766

3. Fenton reaction
   hydrogen peroxide + Fe2+ → hydroxyl radical + OH- + Fe3+  (cytosol)

4. superoxide dismutase, Cu, Zn
   2 superoxide + 2 H+ → hydrogen peroxide + dioxygen  (cytosol)
   Genes: (ECIAI1_1698) or (ECIAI1_1708) or (ECIAI1_4114)

Subsystem: reactive oxygen species degradation